# 2-Oxocarboxylic acid metabolism - Acinetobacter corruptisaponis
KEGG pathway acot01210
Organism: Acinetobacter corruptisaponis (Prokaryotes > Bacteria > other Gammaproteobacteria > Acinetobacter)
Projected from a reference pathway through KEGG orthologs, so not all of it need apply to this organism.
Only part of this genome's gene assignments is listed here.
Class: Pathway map

Valine/isoleucine biosynthesis, pyruvate => valine / 2-oxobutanoate => isoleucine (module M00019, complete in this genome)
1) Pyruvate => (S)-2-Acetolactate. (S)-2-Acetolactate + CO2 <=> 2 Pyruvate (R00226, EC 2.2.1.6). Catalysed by acetolactate synthase I/III small subunit: ilvN (QLH32_13790).
2) (S)-2-Acetolactate <=> 3-Hydroxy-3-methyl-2-oxobutanoic acid (R05071, EC 1.1.1.86). Catalysed by ketol-acid reductoisomerase: ilvC (QLH32_13795).
3) 3-Hydroxy-3-methyl-2-oxobutanoic acid => (R)-2,3-Dihydroxy-3-methylbutanoate. (R)-2,3-Dihydroxy-3-methylbutanoate + NADP+ <=> 3-Hydroxy-3-methyl-2-oxobutanoic acid + NADPH + H+ (R04440, EC 1.1.1.86). Catalysed by ketol-acid reductoisomerase: ilvC.
Alternative to steps 2-3: (S)-2-Acetolactate => (R)-2,3-Dihydroxy-3-methylbutanoate. (R)-2,3-Dihydroxy-3-methylbutanoate + NADP+ <=> (S)-2-Acetolactate + NADPH + H+ (R04439, EC 1.1.1.86). Catalysed by ketol-acid reductoisomerase: ilvC.
4) (R)-2,3-Dihydroxy-3-methylbutanoate => 3-Methyl-2-oxobutanoic acid. (R)-2,3-Dihydroxy-3-methylbutanoate <=> 3-Methyl-2-oxobutanoic acid + H2O (R04441, EC 4.2.1.9). Catalysed by dihydroxy-acid dehydratase: ilvD (QLH32_11100).
5) 3-Methyl-2-oxobutanoic acid <=> L-Valine. L-Valine + 2-Oxoglutarate <=> 3-Methyl-2-oxobutanoic acid + L-Glutamate (R01214, EC 2.6.1.42). Catalysed by branched-chain amino acid aminotransferase: QLH32_07930.
6) New starting compound: 2-Oxobutanoate => (S)-2-Aceto-2-hydroxybutanoate. Pyruvate + 2-Oxobutanoate <=> (S)-2-Aceto-2-hydroxybutanoate + CO2 (R08648, EC 2.2.1.6). Catalysed by acetolactate synthase I/III small subunit: ilvN.
7) (S)-2-Aceto-2-hydroxybutanoate <=> (R)-3-Hydroxy-3-methyl-2-oxopentanoate (R05069, EC 1.1.1.86). Catalysed by ketol-acid reductoisomerase: ilvC.
8) (R)-3-Hydroxy-3-methyl-2-oxopentanoate => (R)-2,3-Dihydroxy-3-methylpentanoate. (R)-2,3-Dihydroxy-3-methylpentanoate + NADP+ <=> (R)-3-Hydroxy-3-methyl-2-oxopentanoate + NADPH + H+ (R05068, EC 1.1.1.86). Catalysed by ketol-acid reductoisomerase: ilvC.
9) (R)-2,3-Dihydroxy-3-methylpentanoate => (S)-3-Methyl-2-oxopentanoic acid. (R)-2,3-Dihydroxy-3-methylpentanoate <=> (S)-3-Methyl-2-oxopentanoic acid + H2O (R05070, EC 4.2.1.9). Catalysed by dihydroxy-acid dehydratase: ilvD.
10) (S)-3-Methyl-2-oxopentanoic acid <=> L-Isoleucine. L-Isoleucine + 2-Oxoglutarate <=> (S)-3-Methyl-2-oxopentanoic acid + L-Glutamate (R02199, EC 2.6.1.42). Catalysed by branched-chain amino acid aminotransferase: QLH32_07930.

Citrate cycle, first carbon oxidation, oxaloacetate => 2-oxoglutarate (module M00010, complete in this genome)
1) Oxaloacetate + Acetyl-CoA => Citrate. Citrate + CoA <=> Acetyl-CoA + H2O + Oxaloacetate (R00351, EC 2.3.3.1, 2.3.3.5). Catalysed by citrate synthase: gltA (QLH32_06740); 2-methylcitrate synthase: prpC (QLH32_10405).
2) Citrate => Isocitrate. Citrate <=> cis-Aconitate + H2O (R01325, EC 4.2.1.3). Catalysed by aconitate hydratase A / 2-methylisocitrate dehydratase: acnA (QLH32_13890). Then: Isocitrate <=> cis-Aconitate + H2O (R01900, EC 4.2.1.3). Catalysed by aconitate hydratase A / 2-methylisocitrate dehydratase: acnA. Alternatively: Citrate <=> Isocitrate (R01324, EC 4.2.1.3). Catalysed by aconitate hydratase A / 2-methylisocitrate dehydratase: acnA.
3) Isocitrate => 2-Oxoglutarate. Reaction R01899 then R00268 or R00267 or R00709.

Leucine biosynthesis, 2-oxoisovalerate => 2-oxoisocaproate (module M00432, complete in this genome)
1) 3-Methyl-2-oxobutanoic acid + Acetyl-CoA => alpha-Isopropylmalate. alpha-Isopropylmalate + CoA <=> Acetyl-CoA + 3-Methyl-2-oxobutanoic acid + H2O (R01213, EC 2.3.3.13). Catalysed by 2-isopropylmalate synthase: leuA (QLH32_13405).
2) alpha-Isopropylmalate => (2R,3S)-3-Isopropylmalate. alpha-Isopropylmalate <=> 2-Isopropylmaleate + H2O (R03968, EC 4.2.1.33). Catalysed by 3-isopropylmalate/(R)-2-methylmalate dehydratase large subunit: leuC (QLH32_08570); 3-isopropylmalate/(R)-2-methylmalate dehydratase small subunit: leuD (QLH32_08565). Then: (2R,3S)-3-Isopropylmalate <=> 2-Isopropylmaleate + H2O (R04001, EC 4.2.1.33). Catalysed by 3-isopropylmalate/(R)-2-methylmalate dehydratase large subunit: leuC; 3-isopropylmalate/(R)-2-methylmalate dehydratase small subunit: leuD.
3) (2R,3S)-3-Isopropylmalate => 4-Methyl-2-oxopentanoate. (2R,3S)-3-Isopropylmalate + NAD+ <=> (2S)-2-Isopropyl-3-oxosuccinate + NADH + H+ (R04426, EC 1.1.1.85). Catalysed by 3-isopropylmalate dehydrogenase: leuB (QLH32_08555). Then: 4-Methyl-2-oxopentanoate + CO2 <=> (2S)-2-Isopropyl-3-oxosuccinate (R01652). Non-enzymatic.

Ornithine biosynthesis, glutamate => ornithine (module M00028, complete in this genome)
1) L-Glutamate => N-Acetyl-L-glutamate. Acetyl-CoA + L-Glutamate <=> CoA + N-Acetyl-L-glutamate (R00259, EC 2.3.1.1). Catalysed by amino-acid N-acetyltransferase: argA (QLH32_10620).
2) N-Acetyl-L-glutamate => N-Acetyl-L-glutamate 5-phosphate. ATP + N-Acetyl-L-glutamate <=> ADP + N-Acetyl-L-glutamate 5-phosphate (R02649, EC 2.7.2.8). Catalysed by acetylglutamate kinase: argB (QLH32_15510).
3) N-Acetyl-L-glutamate 5-phosphate => N-Acetyl-L-glutamate 5-semialdehyde. N-Acetyl-L-glutamate 5-semialdehyde + Orthophosphate + NADP+ <=> N-Acetyl-L-glutamate 5-phosphate + NADPH + H+ (R03443, EC 1.2.1.38). Catalysed by N-acetyl-gamma-glutamyl-phosphate reductase: argC (QLH32_01185).
4) N-Acetyl-L-glutamate 5-semialdehyde => N-Acetylornithine. Reaction R02283.
5) N-Acetylornithine => L-Ornithine. Reaction R00669 or R02282.

Isoleucine biosynthesis, pyruvate => 2-oxobutanoate (module M00535, partly present)
1) Pyruvate => (R)-2-Methylmalate. Reaction R07399.
2) (R)-2-Methylmalate => 2-Methylmaleate. (R)-2-Methylmalate <=> 2-Methylmaleate + H2O (R03896, EC 4.2.1.35). Catalysed by 3-isopropylmalate/(R)-2-methylmalate dehydratase large subunit: leuC; 3-isopropylmalate/(R)-2-methylmalate dehydratase small subunit: leuD.
3) 2-Methylmaleate => D-erythro-3-Methylmalate. 2-Methylmaleate + H2O <=> D-erythro-3-Methylmalate (R03898, EC 4.2.1.35). Catalysed by 3-isopropylmalate/(R)-2-methylmalate dehydratase large subunit: leuC; 3-isopropylmalate/(R)-2-methylmalate dehydratase small subunit: leuD.
4) D-erythro-3-Methylmalate => 2-Oxobutanoate. 2-Oxobutanoate + CO2 + NADH + H+ <=> D-erythro-3-Methylmalate + NAD+ (R00994, EC 1.1.1.85). Catalysed by 3-isopropylmalate dehydrogenase: leuB.

Further reactions
4-Phospho-L-aspartate => L-Aspartate 4-semialdehyde. L-Aspartate 4-semialdehyde + Orthophosphate + NADP+ <=> 4-Phospho-L-aspartate + NADPH + H+ (R02291, EC 1.2.1.11). Catalysed by aspartate-semialdehyde dehydrogenase: asd (QLH32_08510).
2-Oxoglutarate => Succinyl-CoA. 2-Oxoglutarate + CoA + NAD+ <=> Succinyl-CoA + CO2 + NADH + H+ (R08549, EC 1.2.1.105). Catalysed by dihydrolipoyl dehydrogenase: lpdA (QLH32_06700); 2-oxoglutarate dehydrogenase E2 component (dihydrolipoamide succinyltransferase): odhB (QLH32_06705).
2-Oxoadipate => Glutaryl-CoA. 2-Oxoadipate + CoA + NAD+ <=> Glutaryl-CoA + CO2 + NADH + H+ (R01933, EC 1.2.1.-). Catalysed by dihydrolipoyl dehydrogenase: lpdA; 2-oxoglutarate dehydrogenase E2 component (dihydrolipoamide succinyltransferase): odhB.
Pyruvate => Acetyl-CoA. Pyruvate + CoA + NAD+ <=> Acetyl-CoA + CO2 + NADH + H+ (R00209, EC 1.2.1.104). Catalysed by pyruvate dehydrogenase E1 component: aceE (QLH32_11655); dihydrolipoyl dehydrogenase: lpdA.
3-Methyl-2-oxobutanoic acid => 2-Methylpropanoyl-CoA. 3-Methyl-2-oxobutanoic acid + CoA + NAD+ <=> 2-Methylpropanoyl-CoA + CO2 + NADH + H+ (R01210, EC 1.2.1.25). Catalysed by dihydrolipoyl dehydrogenase: lpdA.
2-Oxobutanoate <=> (S)-2-Aminobutanoate. (S)-2-Aminobutanoate + 2-Oxoglutarate <=> 2-Oxobutanoate + L-Glutamate (R10991, EC 2.6.1.42). Catalysed by branched-chain amino acid aminotransferase: QLH32_07930.
(S)-3-Methyl-2-oxopentanoic acid => (S)-2-Methylbutanoyl-CoA. (S)-3-Methyl-2-oxopentanoic acid + CoA + NAD+ <=> (S)-2-Methylbutanoyl-CoA + CO2 + NADH + H+ (R03171, EC 1.2.1.25). Catalysed by dihydrolipoyl dehydrogenase: lpdA.
alpha-Isopropylmalate => (2R,3S)-3-Isopropylmalate. (2R,3S)-3-Isopropylmalate <=> alpha-Isopropylmalate (R10170, EC 4.2.1.33). Catalysed by 3-isopropylmalate/(R)-2-methylmalate dehydratase large subunit: leuC; 3-isopropylmalate/(R)-2-methylmalate dehydratase small subunit: leuD.
(2R,3S)-3-Isopropylmalate => 4-Methyl-2-oxopentanoate. (2R,3S)-3-Isopropylmalate + NAD+ <=> 4-Methyl-2-oxopentanoate + CO2 + NADH + H+ (R10052, EC 1.1.1.85). Catalysed by 3-isopropylmalate dehydrogenase: leuB.
4-Methyl-2-oxopentanoate <=> L-Leucine. L-Leucine + 2-Oxoglutarate <=> 4-Methyl-2-oxopentanoate + L-Glutamate (R01090, EC 2.6.1.42). Catalysed by branched-chain amino acid aminotransferase: QLH32_07930.
4-Methyl-2-oxopentanoate => 3-Methylbutanoyl-CoA. 4-Methyl-2-oxopentanoate + CoA + NAD+ <=> 3-Methylbutanoyl-CoA + CO2 + NADH + H+ (R01651, EC 1.2.1.25). Catalysed by dihydrolipoyl dehydrogenase: lpdA.
2-(2'-Methylthio)ethylmalic acid <=> 3-(2'-Methylthio)ethylmalic acid (R08620, EC 4.2.1.170). Catalysed by 3-isopropylmalate/(R)-2-methylmalate dehydratase large subunit: leuC.
Links 2-Oxo-5-methylthiopentanoic acid and Homomethionine. 2-Oxo-5-methylthiopentanoic acid + L-Amino acid <=> Homomethionine + 2-Oxo acid (R08622, EC 2.6.1.-). Catalysed by branched-chain amino acid aminotransferase: QLH32_07930.
2-(3'-Methylthio)propylmalic acid <=> 3-(3'-Methylthio)propylmalic acid (R08624, EC 4.2.1.170). Catalysed by 3-isopropylmalate/(R)-2-methylmalate dehydratase large subunit: leuC.
Links 2-Oxo-6-methylthiohexanoic acid and Dihomomethionine. 2-Oxo-6-methylthiohexanoic acid + L-Amino acid <=> Dihomomethionine + 2-Oxo acid (R08626, EC 2.6.1.-). Catalysed by branched-chain amino acid aminotransferase: QLH32_07930.
2-(4'-Methylthio)butylmalic acid <=> 3-(4'-Methylthio)butylmalic acid (R08628, EC 4.2.1.170). Catalysed by 3-isopropylmalate/(R)-2-methylmalate dehydratase large subunit: leuC.
2-(5'-Methylthio)pentylmalic acid <=> 3-(5'-Methylthio)pentylmalic acid (R08634, EC 4.2.1.170). Catalysed by 3-isopropylmalate/(R)-2-methylmalate dehydratase large subunit: leuC.
2-(6'-Methylthio)hexylmalic acid <=> 3-(6'-Methylthio)hexylmalic acid (R08641, EC 4.2.1.170). Catalysed by 3-isopropylmalate/(R)-2-methylmalate dehydratase large subunit: leuC.
2-(7'-Methylthio)heptylmalic acid <=> 3-(7'-Methylthio)heptylmalic acid (R08645, EC 4.2.1.170). Catalysed by 3-isopropylmalate/(R)-2-methylmalate dehydratase large subunit: leuC.

Modules complete in this genome
Valine/isoleucine biosynthesis, pyruvate => valine / 2-oxobutanoate => isoleucine (M00019)
Ornithine biosynthesis, glutamate => ornithine (M00028)
Citrate cycle, first carbon oxidation, oxaloacetate => 2-oxoglutarate (M00010)
Citrate cycle, second carbon oxidation, 2-oxoglutarate => oxaloacetate (M00011)
Leucine biosynthesis, 2-oxoisovalerate => 2-oxoisocaproate (M00432)
